A KEGG organism pathway
Organism: Corynebacterium diphtheriae HC01 (Prokaryotes > Bacteria > Actinomycetota > Corynebacterium)
Derived from the reference map by orthology, which does not show that the pathway is active here.

Reaction sequence 1:
(1) Propanoyl-CoA => (S)-Methylmalonyl-CoA. ATP + Propanoyl-CoA + HCO3- <=> ADP + Orthophosphate + (S)-Methylmalonyl-CoA (R01859, EC 6.4.1.3). Catalysed by acetyl-CoA/propionyl-CoA/long-chain acyl-CoA carboxylase, biotin carboxylase, biotin carboxyl carrier protein: accBC (CDHC01_0589); propionyl-CoA/long-chain acyl-CoA carboxylase carboxyl transferase subunit: accD1 (CDHC01_0597), pccB1 (CDHC01_0599); acyl-CoA carboxylase epsilon subunit: CDHC01_0596.
(2) (S)-Methylmalonyl-CoA => (R)-Methylmalonyl-CoA. (R)-Methylmalonyl-CoA <=> (S)-Methylmalonyl-CoA (R02765, EC 5.1.99.1). Catalysed by methylmalonyl-CoA/ethylmalonyl-CoA epimerase: CDHC01_0965.
(3) (R)-Methylmalonyl-CoA <=> Succinyl-CoA (R00833, EC 5.4.99.2). Catalysed by methylmalonyl-CoA mutase: sbm (CDHC01_1201), CDHC01_1202.

Reaction sequence 2 (genes listed for only part of it):
(1) Acetyl-CoA + Oxaloacetate <=> Citrate. Citrate + CoA <=> Acetyl-CoA + H2O + Oxaloacetate (R00351, EC 2.3.3.1). Catalysed by citrate synthase: gltA (CDHC01_0712).
(2) Citrate <=> cis-Aconitate. Citrate <=> cis-Aconitate + H2O (R01325, EC 4.2.1.3). Catalysed by aconitate hydratase A / 2-methylisocitrate dehydratase: acn (CDHC01_1212).
(3) cis-Aconitate <=> Isocitrate. Isocitrate <=> cis-Aconitate + H2O (R01900, EC 4.2.1.3). Catalysed by aconitate hydratase A / 2-methylisocitrate dehydratase: acn.
(4) Isocitrate => Glyoxylate. Reaction R00479. No gene is listed for this step.
(5) Acetyl-CoA + Glyoxylate => (S)-Malate. Reaction R00472 or R00473 then R10612. No gene is listed for this step.
(6) (S)-Malate <=> Oxaloacetate. (S)-Malate + NAD+ <=> Oxaloacetate + NADH + H+ (R00342, EC 1.1.1.37). Catalysed by malate dehydrogenase: mdh (CDHC01_1721).

Further reactions:
  (2S)-Ethylmalonyl-CoA <=> (2R)-Ethylmalonyl-CoA (R09979, EC 5.1.99.1). Catalysed by methylmalonyl-CoA/ethylmalonyl-CoA epimerase: CDHC01_0965.
  2-Phosphoglycolate => Glycolate. 2-Phosphoglycolate + H2O <=> Glycolate + Orthophosphate (R01334, EC 3.1.3.18). Catalysed by phosphoglycolate phosphatase: pgp (CDHC01_1618).
  Glycolate + Oxygen <=> Glyoxylate + Hydrogen peroxide (R00475, EC 1.1.3.15). Catalysed by glycolate dehydrogenase iron-sulfur subunit: CDHC01_1147.
  Hydrogen peroxide => Oxygen. 2 Hydrogen peroxide <=> Oxygen + 2 H2O (R00009, EC 1.11.1.6). Catalysed by catalase: katA (CDHC01_0234).
  Glycine => L-Serine. 5,10-Methylenetetrahydrofolate + Glycine + H2O <=> Tetrahydrofolate + L-Serine (R00945, EC 2.1.2.1). Catalysed by glycine hydroxymethyltransferase: glyA (CDHC01_0839).
  Glycine => Ammonia. Glycine + Tetrahydrofolate + NAD+ <=> 5,10-Methylenetetrahydrofolate + Ammonia + CO2 + NADH + H+ (R01221, EC 1.4.1.27). Catalysed by dihydrolipoyl dehydrogenase: lpd (CDHC01_0308).
  2-Oxoglutarate + Glyoxylate => 2-Hydroxy-3-oxoadipate. 2-Hydroxy-3-oxoadipate + CO2 <=> 2-Oxoglutarate + Glyoxylate (R00474, EC 2.2.1.5). Catalysed by multifunctional 2-oxoglutarate metabolism enzyme: sucA (CDHC01_0910).
  Glycolate => Glyoxylate. Glycolate + Acceptor <=> Glyoxylate + Reduced acceptor (R00476, EC 1.1.99.14). Catalysed by glycolate dehydrogenase iron-sulfur subunit: CDHC01_1147.
  L-Glutamate => L-Glutamine. ATP + L-Glutamate + Ammonia <=> ADP + Orthophosphate + L-Glutamine (R00253, EC 6.3.1.2). Catalysed by glutamine synthetase: glnA1 (CDHC01_1580), glnA2 (CDHC01_1607).
  D-Glycerate => 2-Phospho-D-glycerate. D-Glycerate + ATP <=> 2-Phospho-D-glycerate + ADP (R08572, EC 2.7.1.165). Catalysed by glycerate 2-kinase: CDHC01_1485.

Name of this pathway: Glyoxylate and dicarboxylate metabolism - Corynebacterium diphtheriae HC01
KEGG pathway cdt00630
Class: Metabolism > Carbohydrate metabolism

Modules complete in this genome:
  Propanoyl-CoA metabolism, propanoyl-CoA => succinyl-CoA (M00741)
